# Cardiolipin Biosynthesis CL(a-13:0/14:0/i-19:0/i-19:0) (SMP0230855)

Organism: Homo sapiens
Category: Metabolite Pathway / Metabolic

## Summary
Cardiolipin (CL) is an important component of the inner mitochondrial membrane where it constitutes about 20% of the total lipid composition. It is essential for the optimal function of numerous enzymes that are involved in mitochondrial energy metabolism (Wikipedia). Cardiolipin biosynthesis occurs mainly in the mitochondria, but there also exists an alternative synthesis route for CDP-diacylglycerol that takes place in the endoplasmic reticulum. This second route may supplement this pathway. All membrane-localized enzymes are coloured dark green in the image. First, dihydroxyacetone phosphate (or glycerone phosphate) from glycolysis is used by the cytosolic enzyme glycerol-3-phosphate dehydrogenase [NAD(+)] to synthesize sn-glycerol 3-phosphate. Second, the mitochondrial outer membrane enzyme glycerol-3-phosphate acyltransferase esterifies an acyl-group to the sn-1 position of sn-glycerol 3-phosphate to form 1-acyl-sn-glycerol 3-phosphate (lysophosphatidic acid or LPA). Third, the enzyme 1-acyl-sn-glycerol-3-phosphate acyltransferase converts LPA into phosphatidic acid (PA or 1,2-diacyl-sn-glycerol 3-phosphate) by esterifying an acyl-group to the sn-2 position of the glycerol backbone. PA is then transferred to the inner mitochondrial membrane to continue cardiolipin synthesis. Fourth, magnesium-dependent phosphatidate cytidylyltransferase catalyzes the conversion of PA into CDP-diacylglycerol. Fifth, CDP-diacylglycerol--glycerol-3-phosphate 3-phosphatidyltransferase synthesizes phosphatidylglycerophosphate (PGP). Sixth, phosphatidylglycerophosphatase and protein-tyrosine phosphatase dephosphorylates PGP to form phosphatidylglycerol (PG). Last, cardiolipin synthase catalyzes the synthesis of cardiolipin by transferring a phosphatidyl group from a second CDP-diacylglycerol to PG. It requires a divalent metal cation cofactor.

## Proteins
Glycerol-3-phosphate dehydrogenase [NAD(+)], cytoplasmic (GPD1, P21695); 1-Acyl-sn-glycerol-3-phosphate acyltransferase epsilon (AGPAT5, Q9NUQ2); Phosphatidate cytidylyltransferase 2 (CDS2, O95674); CDP-diacylglycerol--glycerol-3-phosphate 3-phosphatidyltransferase, mitochondrial (PGS1, Q32NB8); Phosphatidylglycerophosphatase and protein-tyrosine phosphatase 1 (PTPMT1, Q8WUK0); Cardiolipin synthase (CRLS1, Q9UJA2); Glycerol-3-phosphate acyltransferase

## Genes in the diagram
GPAM

## Metabolites
Anteisotridecanoyl-CoA; CDP-DG(i-19:0/i-19:0); Coenzyme A; Cytidine monophosphate; Cytidine triphosphate; Dihydroxyacetone phosphate; Glycerol 3-phosphate; Hydrogen Ion; LysoPA(a-13:0/0:0); NAD; NADH; PG(16:0/16:0); Phosphate; Pyrophosphate; Tetradecanoyl-CoA ; Water

## Reactions among these elements
1. Dihydroxyacetone phosphate + NADH => Glycerol 3-phosphate + NAD; enzyme: Glycerol-3-phosphate dehydrogenase [NAD(+)], cytoplasmic (GPD1)
2. Anteisotridecanoyl-CoA + Glycerol 3-phosphate => Coenzyme A + LysoPA(a-13:0/0:0); enzyme: Glycerol-3-phosphate acyltransferase (GPAM)

## References
PMID 16678169, PMID 21173190, PMID 22409430, PMID 18238778, PMID 16460752, PMID 24549054, PMID 7772607, PMID 14702039, PMID 17974005